Oscillatoria-nigro-viridis (paromita98/RECONSTRUCTION-OF-GENOME-SCALE-METABOLIC-MODEL): PWY-8440
Organism: an organism or community that the file does not name
16 reactions and 3 genes.

1. Adenosine:phosphate alpha-D-ribosyltransferase, EC 2.4.2.1
   Phosphate + Adenosine <-> Adenine + Ribose 1-phosphate  (cytosol)
   Genes: NC_019729_1_3518995_3519777

2. Deoxyadenosine:orthophosphate ribosyltransferase, EC 2.4.2.1
   Phosphate + Deoxyadenosine <-> Adenine + deoxyribose-1-phosphate  (cytosol)
   Genes: NC_019729_1_3518995_3519777

3. Deoxyguanosine:orthophosphate ribosyltransferase, EC 2.4.2.1
   Phosphate + Deoxyguanosine <-> Guanine + deoxyribose-1-phosphate  (cytosol)
   Genes: NC_019729_1_3518995_3519777

4. guanosine:phosphate alpha-D-ribosyltransferase, EC 2.4.2.1
   Phosphate + Guanosine <-> Ribose 1-phosphate + Guanine  (cytosol)
   Genes: NC_019729_1_3518995_3519777

5. inosine:phosphate alpha-D-ribosyltransferase, EC 2.4.2.1
   Phosphate + Inosine <-> Ribose 1-phosphate + HYXN  (cytosol)
   Genes: NC_019729_1_3518995_3519777

6. Deoxyinosine:orthophosphate ribosyltransferase, EC 2.4.2.1
   Phosphate + Deoxyinosine <-> HYXN + deoxyribose-1-phosphate  (cytosol)
   Genes: NC_019729_1_3518995_3519777

7. deoxyuridine:orthophosphate 2-deoxy-D-ribosyltransferase, EC 2.4.2.1
   Phosphate + Deoxyuridine <-> Uracil + deoxyribose-1-phosphate  (cytosol)
   Genes: NC_019729_1_3518995_3519777

8. purine-nucleoside:phosphate ribosyltransferase, EC 2.4.2.1
   Phosphate + Nebularine <-> Ribose 1-phosphate + Purine  (cytosol)
   Genes: NC_019729_1_3518995_3519777

9. 1,2-Ethanediol:NAD+ oxidoreductase, EC 1.1.1.77
   NAD + 1,2-Ethanediol <-> H+ + NADH + Glycolaldehyde  (cytosol)
   Genes: NC_019729_1_6436876_6439458

10. Propane-1,2-diol:NAD+ oxidoreductase, EC 1.1.1.77
   NAD + 1,2-Propanediol <-> H+ + NADH + L-Lactaldehyde  (cytosol)
   Genes: NC_019729_1_6436876_6439458

11. L-Fuculose-1-phosphate lactaldehyde-lyase, EC 4.1.2.17
   L-Fuculose1-phosphate <-> Glycerone-phosphate + L-Lactaldehyde  (cytosol)
   Genes: NC_019729_1_4736478_4737215

12. (S)-Propane-1,2-diol:NAD+ oxidoreductase, EC 1.1.1.77
   NAD + (2S)-propane-1,2-diol <-> H+ + NADH + L-Lactaldehyde  (cytosol)
   Genes: NC_019729_1_6436876_6439458

13. N-Ribosylnicotinamide:orthophosphate ribosyltransferase, EC 2.4.2.1
   Phosphate + N-Ribosylnicotinamide -> H+ + Ribose 1-phosphate + Nicotinamide  (cytosol)
   Genes: NC_019729_1_3518995_3519777

14. Nicotinate D-ribonucleoside:orthophosphate ribosyltransferase, EC 2.4.2.1
   Phosphate + Nicotinate D-ribonucleoside -> H+ + Ribose 1-phosphate + Niacin  (cytosol)
   Genes: NC_019729_1_3518995_3519777

15. Xanthosine:orthophosphate ribosyltransferase, EC 2.4.2.1
   Phosphate + Xanthosine -> Ribose 1-phosphate + XAN  (cytosol)
   Genes: NC_019729_1_3518995_3519777

16. (R)-Propane-1,2-diol:NAD+ oxidoreductase, EC 1.1.1.77
   NAD + (R)-1,2-Propanediol <-> H+ + NADH + D-Lactaldehyde  (cytosol)
   Genes: NC_019729_1_6436876_6439458